A KEGG organism pathway
Organism: Paramisgurnus dabryanus (large-scale loach) (Eukaryotes > Animals > Fishes > Cypriniformes) (part 5 of 13)
Derived from the reference map by orthology, which does not show that the pathway is active here.

Reaction sequence 60:
(1) C22970 <=> C22971. C22970 + H2O <=> C22971 + Hexadecanoic acid (R13398, EC 3.-.-.-). Catalysed by GPI inositol-deacylase: pgap1 (135733202).
(2) C22971 <=> C22963. C22971 + H2O <=> C22963 + Ethanolamine phosphate (R13399, EC 3.1.-.-). Catalysed by ethanolamine phosphate phosphodiesterase: mppe1 (135777768).
(3) C22963 <=> C22964. C22963 + H2O <=> C22964 + Unsaturated fatty acid (R13394, EC 3.1.1.-). Catalysed by post-GPI attachment to proteins factor 3: pgap3 (135734703).
(4) C22964 <=> C22965. C22964 + Stearoyl-CoA <=> C22965 + CoA (R13396, EC 2.3.1.-). Catalysed by post-GPI attachment to proteins factor 2: pgap2 (135776472).

Reaction sequence 61:
(1) 3-Phospho-D-glycerate <=> 3-Phosphonooxypyruvate. 3-Phospho-D-glycerate + NAD+ <=> 3-Phosphonooxypyruvate + NADH + H+ (R01513, EC 1.1.1.95). Catalysed by D-3-phosphoglycerate dehydrogenase / 2-oxoglutarate reductase: phgdh (135733562).
(2) 3-Phosphonooxypyruvate <=> O-Phospho-L-serine. O-Phospho-L-serine + 2-Oxoglutarate <=> 3-Phosphonooxypyruvate + L-Glutamate (R04173, EC 2.6.1.52). Catalysed by phosphoserine aminotransferase: psat1 (135720545).
(3) O-Phospho-L-serine <=> L-Serine. O-Phospho-L-serine + H2O <=> L-Serine + Orthophosphate (R00582, EC 3.1.3.3). Catalysed by phosphoserine phosphatase: psph (135771481).

Reaction sequence 62:
(1) L-Glutamate <=> 4-Aminobutanoate. L-Glutamate <=> 4-Aminobutanoate + CO2 (R00261, EC 4.1.1.15). Catalysed by glutamate decarboxylase: gad3 (135766901), gad1a (135782755), gad1b (135783189), gad2 (135785293).
(2) 4-Aminobutanoate <=> Succinate semialdehyde. 4-Aminobutanoate + 2-Oxoglutarate <=> Succinate semialdehyde + L-Glutamate (R01648, EC 2.6.1.19). Catalysed by 4-aminobutyrate aminotransferase / (S)-3-amino-2-methylpropionate transaminase: abat (135769566).
(3) Succinate semialdehyde <=> Succinate. Succinate semialdehyde + NAD+ + H2O <=> Succinate + NADH + H+ (R00713, EC 1.2.1.24). Catalysed by succinate-semialdehyde dehydrogenase: aldh5a1 (135788960).

Reaction sequence 63:
(1) Dimethylallyl diphosphate + Isopentenyl diphosphate <=> Geranyl diphosphate. Dimethylallyl diphosphate + Isopentenyl diphosphate <=> Diphosphate + Geranyl diphosphate (R01658, EC 2.5.1.1). Catalysed by farnesyl diphosphate synthase: fdps (135743498); geranylgeranyl diphosphate synthase, type III: ggps1 (135786740).
(2) Geranyl diphosphate + Isopentenyl diphosphate <=> trans,trans-Farnesyl diphosphate. Geranyl diphosphate + Isopentenyl diphosphate <=> Diphosphate + trans,trans-Farnesyl diphosphate (R02003, EC 2.5.1.10). Catalysed by farnesyl diphosphate synthase: fdps; geranylgeranyl diphosphate synthase, type III: ggps1.
(3) trans,trans-Farnesyl diphosphate + Isopentenyl diphosphate <=> Geranylgeranyl diphosphate. trans,trans-Farnesyl diphosphate + Isopentenyl diphosphate <=> Diphosphate + Geranylgeranyl diphosphate (R02061, EC 2.5.1.29). Catalysed by geranylgeranyl diphosphate synthase, type III: ggps1.

Reaction sequence 64:
(1) 1D-myo-Inositol 1,3,4-trisphosphate <=> 1D-myo-Inositol 1,3,4,6-tetrakisphosphate. ATP + 1D-myo-Inositol 1,3,4-trisphosphate <=> ADP + 1D-myo-Inositol 1,3,4,6-tetrakisphosphate (R03429, EC 2.7.1.159). Catalysed by inositol-1,3,4-trisphosphate 5/6-kinase / inositol-tetrakisphosphate 1-kinase: itpk1a (135738825), itpk1b (135778126).
(2) 1D-myo-Inositol 1,3,4,6-tetrakisphosphate <=> 1D-myo-Inositol 1,3,4,5,6-pentakisphosphate. ATP + 1D-myo-Inositol 1,3,4,6-tetrakisphosphate <=> ADP + 1D-myo-Inositol 1,3,4,5,6-pentakisphosphate (R03478, EC 2.7.1.140). Catalysed by inositol-polyphosphate multikinase: ipmkb (135720568), ipmka (135786591).
(3) 1D-myo-Inositol 1,3,4,5,6-pentakisphosphate <=> Phytic acid. Phytic acid + ADP <=> 1D-myo-Inositol 1,3,4,5,6-pentakisphosphate + ATP (R05202, EC 2.7.1.158). Catalysed by inositol-pentakisphosphate 2-kinase: ippk (135724696).

Reaction sequence 65:
(1) (Gal)2 (GlcA)1 (Xyl)1 (Ser)1 <=> (Gal)2 (GalNAc)1 (GlcA)1 (Xyl)1 (Ser)1. UDP-N-acetyl-D-galactosamine + G00157 <=> UDP + G00158 (R05929, EC 2.4.1.174). Catalysed by chondroitin sulfate N-acetylgalactosaminyltransferase 1/2: 135730179, csgalnact1b (135752037), csgalnact1a (135779611), csgalnact2 (135787027).
(2) (Gal)2 (GalNAc)1 (GlcA)1 (Xyl)1 (Ser)1 <=> (Gal)2 (GalNAc)1 (GlcA)2 (Xyl)1 (Ser)1. UDP-D-glucuronate + G00158 <=> UDP + G00159 (R05931, EC 2.4.1.226). Catalysed by chondroitin polymerizing factor: chpfb (135717852), chpfa (135731080); chondroitin polymerizing factor 2: chpf2 (135778786); chondroitin sulfate synthase: chsy1 (135783538).
(3) (Gal)2 (GalNAc)1 (GlcA)2 (Xyl)1 (Ser)1 <=> (Gal)2 (GalNAc)2 (GlcA)2 (Xyl)1 (Ser)1. UDP-N-acetyl-D-galactosamine + G00159 <=> UDP + G00160 (R05932, EC 2.4.1.175). Catalysed by chondroitin polymerizing factor: chpfb, chpfa; chondroitin sulfate synthase: chsy1.

Reaction sequence 66:
(1) (Gal)2 (GlcA)1 (Xyl)1 (Ser)1 <=> (Gal)2 (GlcA)1 (GlcNAc)1 (Xyl)1 (Ser)1. UDP-N-acetyl-D-glucosamine + G00157 <=> UDP + G00162 (R05930, EC 2.4.1.223). Catalysed by alpha-1,4-N-acetylglucosaminyltransferase EXTL2: extl2 (135750340); alpha-1,4-N-acetylglucosaminyltransferase EXTL3: extl3 (135738474).
(2) (Gal)2 (GlcA)1 (GlcNAc)1 (Xyl)1 (Ser)1 <=> (Gal)2 (GlcA)2 (GlcNAc)1 (Xyl)1 (Ser)1. UDP-D-glucuronate + G00162 <=> UDP + G00163 (R05935, EC 2.4.1.225). Catalysed by glucuronyl/N-acetylglucosaminyl transferase EXT1: 135750024, 135779551, ext1b (135779671), ext1a (135789196); glucuronyl/N-acetylglucosaminyl transferase EXT2: ext2 (135730873).
(3) (Gal)2 (GlcA)2 (GlcNAc)1 (Xyl)1 (Ser)1 <=> (Gal)2 (GlcA)2 (GlcNAc)2 (Xyl)1 (Ser)1. UDP-N-acetyl-D-glucosamine + G00163 <=> UDP + G00164 (R05936, EC 2.4.1.224). Catalysed by alpha-1,4-N-acetylglucosaminyltransferase EXTL3: extl3.

Reaction sequence 67:
(1) L-Arginine <=> Guanidinoacetate. L-Arginine + Glycine <=> L-Ornithine + Guanidinoacetate (R00565, EC 2.1.4.1). Catalysed by glycine amidinotransferase: gatm (135739885).
(2) Guanidinoacetate <=> Creatine. S-Adenosyl-L-methionine + Guanidinoacetate <=> S-Adenosyl-L-homocysteine + Creatine (R01883, EC 2.1.1.2). Catalysed by guanidinoacetate N-methyltransferase: gamt (135719203).
(3) Creatine <=> Phosphocreatine. ATP + Creatine <=> ADP + Phosphocreatine (R01881, EC 2.7.3.2). Catalysed by creatine kinase: ckbb (135738964), ckmt2a (135745474), ckmt1 (135781463), 135781465, ckba (135787335); creatine kinase M-type: 135741213, ckmb (135771091), ckma (135782997).
(4) Phosphocreatine <=> Creatinine. Phosphocreatine <=> Creatinine + Orthophosphate (R07420). Non-enzymatic.

Reaction sequence 68:
(1) L-Glutamate <=> L-Glutamyl 5-phosphate. ATP + L-Glutamate <=> ADP + L-Glutamyl 5-phosphate (R00239, EC 2.7.2.11). Catalysed by delta-1-pyrroline-5-carboxylate synthetase: aldh18a1 (135744417).
(2) L-Glutamyl 5-phosphate <=> L-Glutamate 5-semialdehyde. L-Glutamate 5-semialdehyde + Orthophosphate + NADP+ <=> L-Glutamyl 5-phosphate + NADPH + H+ (R03313, EC 1.2.1.41). Catalysed by delta-1-pyrroline-5-carboxylate synthetase: aldh18a1.
(3) L-Glutamate 5-semialdehyde <=> (S)-1-Pyrroline-5-carboxylate. L-Glutamate 5-semialdehyde <=> (S)-1-Pyrroline-5-carboxylate + H2O (R03314). Non-enzymatic.
(4) (S)-1-Pyrroline-5-carboxylate <=> L-Proline. Reaction R01251 (pycr3, pycr1b, pycr1a), as in step 3 of reaction sequence 58.

Reaction sequence 69:
(1) Triacylglycerol <=> 1,2-Diacyl-sn-glycerol. Triacylglycerol + H2O <=> 1,2-Diacyl-sn-glycerol + Fatty acid (R02250, EC 3.1.1.3). Catalysed by bile salt-stimulated lipase: 135721629; patatin-like phospholipase domain-containing protein 3: pnpla3 (135747237), 135781386; patatin-like phospholipase domain-containing protein 2: pnpla2 (135768259); hepatic triacylglycerol lipase: lipca (135749208), lipcb (135768149); endothelial lipase: lipg (135757573).
(2) 1,2-Diacyl-sn-glycerol <=> 1-Acylglycerol. 1,2-Diacyl-sn-glycerol + H2O <=> 1-Acylglycerol + Fatty acid (R02687, EC 3.1.1.3). Catalysed by bile salt-stimulated lipase: 135721629; patatin-like phospholipase domain-containing protein 3: pnpla3, 135781386; patatin-like phospholipase domain-containing protein 2: pnpla2; hepatic triacylglycerol lipase: lipca, lipcb; endothelial lipase: lipg.
(3) 1-Acylglycerol <=> Glycerol. 1-Acylglycerol + H2O <=> Glycerol + Fatty acid (R01351, EC 3.1.1.23). Catalysed by acylglycerol lipase: mgll (135729436); abhydrolase domain-containing protein 16A: abhd16a (135727795).

Reaction sequence 70:
(1) Propanoyl-CoA <=> (S)-Methylmalonyl-CoA. ATP + Propanoyl-CoA + HCO3- <=> ADP + Orthophosphate + (S)-Methylmalonyl-CoA (R01859, EC 6.4.1.3). Catalysed by propionyl-CoA carboxylase alpha subunit: pcca (135770701); propionyl-CoA carboxylase beta subunit: pccb (135766844).
(2) (S)-Methylmalonyl-CoA <=> (R)-Methylmalonyl-CoA. (R)-Methylmalonyl-CoA <=> (S)-Methylmalonyl-CoA (R02765, EC 5.1.99.1). Catalysed by methylmalonyl-CoA/ethylmalonyl-CoA epimerase: mcee (135749155).
(3) (R)-Methylmalonyl-CoA <=> Succinyl-CoA (R00833, EC 5.4.99.2). Catalysed by methylmalonyl-CoA mutase: mmut (135738329).

Reaction sequence 71:
(1) alpha-D-Glucose <=> alpha-D-Glucose 6-phosphate. Reaction R01786 (hk2, hkdc1, hk1, gck), as in step 1 of reaction sequence 8.
(2) alpha-D-Glucose 6-phosphate <=> D-Glucose 1-phosphate. D-Glucose 1-phosphate <=> alpha-D-Glucose 6-phosphate (R00959, EC 5.4.2.2). Catalysed by phosphoglucomutase: 135750006, pgm1 (135789259); phosphoglucomutase / phosphopentomutase: pgm2 (135735906).
(3) D-Glucose 1-phosphate <=> UDP-glucose. UTP + D-Glucose 1-phosphate <=> Diphosphate + UDP-glucose (R00289, EC 2.7.7.9). Catalysed by UTP--glucose-1-phosphate uridylyltransferase: ugp2b (135737395), ugp2a (135785787).

Reaction sequence 72:
(1) Choline <=> Betaine aldehyde. Choline + Acceptor <=> Betaine aldehyde + Reduced acceptor (R01025, EC 1.1.99.1). Catalysed by choline dehydrogenase: chdh (135729870).
(2) Betaine aldehyde <=> Betaine. Betaine aldehyde + NAD+ + H2O <=> Betaine + NADH + 2 H+ (R02565, EC 1.2.1.8). Catalysed by aldehyde dehydrogenase family 7 member A1: aldh7a1. Alternatively: Betaine aldehyde + NADP+ + H2O <=> Betaine + NADPH + 2 H+ (R02566, EC 1.2.1.8). Catalysed by aldehyde dehydrogenase family 7 member A1: aldh7a1.

Reaction sequence 73:
(1) Lactosylceramide <=> GM3. CMP-N-acetylneuraminate + Lactosylceramide <=> CMP + GM3 (R05937, EC 2.4.3.9). Catalysed by lactosylceramide alpha-2,3-sialyltransferase (sialyltransferase 9): st3gal5 (135757492).
(2) GM3 <=> GD3. CMP-N-acetylneuraminate + GM3 <=> CMP + GD3 (R05940, EC 2.4.3.8). Catalysed by alpha-N-acetylneuraminate alpha-2,8-sialyltransferase (sialyltransferase 8A): st8sia1 (135760618).
(3) GD3 <=> GT3. CMP-N-acetylneuraminate + GD3 <=> CMP + GT3 (R05947, EC 2.4.3.8). Catalysed by alpha-N-acetyl-neuraminate alpha-2,8-sialyltransferase (sialyltransferase 8E): st8sia5 (135721463); alpha-N-acetylneuraminate alpha-2,8-sialyltransferase (sialyltransferase 8A): st8sia1.

Reaction sequence 74:
(1) Choline <=> Choline phosphate. ATP + Choline <=> ADP + Choline phosphate (R01021, EC 2.7.1.32). Catalysed by choline/ethanolamine kinase: chka (135773550), chkb (135773782).
(2) Choline phosphate <=> CDP-choline. CTP + Choline phosphate <=> Diphosphate + CDP-choline (R01890, EC 2.7.7.15). Catalysed by choline-phosphate cytidylyltransferase: pcyt1ba (135740199), pcyt1aa (135749788), pcyt1bb (135776650).
(3) CDP-choline <=> Phosphatidylcholine. CDP-choline + 1,2-Diacyl-sn-glycerol <=> CMP + Phosphatidylcholine (R01321, EC 2.7.8.2). Catalysed by diacylglycerol cholinephosphotransferase: chpt1 (135774854); choline/ethanolamine phosphotransferase: cept1b (135721056), cept1a (135730446).

Reaction sequence 75:
(1) Phosphatidylethanolamine <=> Phosphatidyl-N-methylethanolamine. S-Adenosyl-L-methionine + Phosphatidylethanolamine <=> S-Adenosyl-L-homocysteine + Phosphatidyl-N-methylethanolamine (R02056, EC 2.1.1.17). Catalysed by phosphatidylethanolamine/phosphatidyl-N-methylethanolamine N-methyltransferase: pemt (135734631).
(2) Phosphatidyl-N-methylethanolamine <=> Phosphatidyl-N-dimethylethanolamine. S-Adenosyl-L-methionine + Phosphatidyl-N-methylethanolamine <=> S-Adenosyl-L-homocysteine + Phosphatidyl-N-dimethylethanolamine (R03424, EC 2.1.1.71). Catalysed by phosphatidylethanolamine/phosphatidyl-N-methylethanolamine N-methyltransferase: pemt.
(3) Phosphatidyl-N-dimethylethanolamine <=> Phosphatidylcholine. S-Adenosyl-L-methionine + Phosphatidyl-N-dimethylethanolamine <=> S-Adenosyl-L-homocysteine + Phosphatidylcholine (R01320, EC 2.1.1.71). Catalysed by phosphatidylethanolamine/phosphatidyl-N-methylethanolamine N-methyltransferase: pemt.

Reaction sequence 76:
(1) Ethanolamine <=> Ethanolamine phosphate. ATP + Ethanolamine <=> ADP + Ethanolamine phosphate (R01468, EC 2.7.1.82). Catalysed by ethanolamine kinase: etnk2 (135740710), etnk1 (135749963), 135780875; choline/ethanolamine kinase: chka, chkb.
(2) Ethanolamine phosphate <=> CDP-ethanolamine. CTP + Ethanolamine phosphate <=> Diphosphate + CDP-ethanolamine (R02038, EC 2.7.7.14). Catalysed by ethanolamine-phosphate cytidylyltransferase: pcyt2 (135725434).
(3) CDP-ethanolamine <=> Phosphatidylethanolamine. CDP-ethanolamine + 1,2-Diacyl-sn-glycerol <=> CMP + Phosphatidylethanolamine (R02057, EC 2.7.8.1). Catalysed by ethanolaminephosphotransferase: selenoi (135775372); choline/ethanolamine phosphotransferase: cept1b, cept1a.

Reaction sequence 77 (genes listed for only part of it):
(1) D-Glucose 1-phosphate <=> UDP-glucose. Reaction R00289 (ugp2b, ugp2a), as in step 3 of reaction sequence 71.
(2) UDP-glucose <=> Amylose. UDP-glucose + Amylose <=> UDP + Amylose (R00292, EC 2.4.1.11). Catalysed by glycogen synthase: gys2 (135749940), gys1 (135770241); glycogenin: gyg1a (135766840), gyg1b (135785350).
(3) From the substrate of step 1: D-Glucose 1-phosphate <=> ADP-glucose. Reaction R00948. No gene is listed for this step.
(4) ADP-glucose <=> Amylose. Reaction R02421. No gene is listed for this step.
(5) Amylose <=> Starch (R02110, EC 2.4.1.18). Catalysed by 1,4-alpha-glucan branching enzyme: gbe1b (135771394).

Reaction sequence 78:
(1) Betaine <=> N,N-Dimethylglycine. Betaine + L-Homocysteine <=> N,N-Dimethylglycine + L-Methionine (R02821, EC 2.1.1.5). Catalysed by betaine-homocysteine S-methyltransferase: bhmt (135721387).
(2) N,N-Dimethylglycine <=> Sarcosine. N,N-Dimethylglycine + Tetrahydrofolate + Electron-transferring flavoprotein <=> Sarcosine + 5,10-Methylenetetrahydrofolate + Reduced electron-transferring flavoprotein (R01565, EC 1.5.8.4). Catalysed by dimethylglycine dehydrogenase: dmgdh (135721388).
(3) Sarcosine <=> Glycine. Sarcosine + Tetrahydrofolate + Electron-transferring flavoprotein <=> Glycine + 5,10-Methylenetetrahydrofolate + Reduced electron-transferring flavoprotein (R00611, EC 1.5.8.3). Catalysed by sarcosine dehydrogenase: sardh (135779599).

Reaction sequence 79:
(1) D-Mannose <=> D-Mannose 6-phosphate. ATP + D-Mannose <=> ADP + D-Mannose 6-phosphate (R01326, EC 2.7.1.1). Catalysed by hexokinase: hk2, hkdc1, hk1.
(2) D-Mannose 6-phosphate <=> D-Mannose 1-phosphate (R01818, EC 5.4.2.8). Catalysed by phosphomannomutase: pmm2 (135735717), 135769081.
(3) D-Mannose 1-phosphate <=> GDP-mannose. GTP + D-Mannose 1-phosphate <=> Diphosphate + GDP-mannose (R00885, EC 2.7.7.13). Catalysed by mannose-1-phosphate guanylyltransferase: gmppab (135717854), gmppaa (135731077), gmppb (135740833).

Reaction sequence 80:
(1) L-Arginine <=> L-Ornithine. L-Arginine + H2O <=> L-Ornithine + Urea (R00551, EC 3.5.3.1). Catalysed by arginase: arg1 (135734711), arg2 (135786874).
(2) L-Ornithine <=> Putrescine. L-Ornithine <=> Putrescine + CO2 (R00670, EC 4.1.1.17). Catalysed by ornithine decarboxylase: 135778300.

Reaction sequence 81 (genes listed for only part of it):
(1) Putrescine <=> N-Acetylputrescine. Reaction R01156. No gene is listed for this step.
(2) N-Acetylputrescine <=> N4-Acetylaminobutanal. N-Acetylputrescine + H2O + Oxygen <=> N4-Acetylaminobutanal + Ammonia + Hydrogen peroxide (R04025, EC 1.4.3.4). Catalysed by monoamine oxidase: maoa (135733370), 135779687.
(3) N4-Acetylaminobutanal <=> 4-Acetamidobutanoate. N4-Acetylaminobutanal + NAD+ + H2O <=> 4-Acetamidobutanoate + NADH + H+ (R05050, EC 1.2.1.3). Catalysed by aldehyde dehydrogenase (NAD+): aldh16a1 (135760177), aldh3a2a (135771171), aldh3a1 (135771173), 135774163, aldh3a2b (135776601); aldehyde dehydrogenase family 9 member A1: aldh9a1a.1 (135729279), 135729294, aldh9a1b (135750121); aldehyde dehydrogenase family 7 member A1: aldh7a1.
(4) 4-Acetamidobutanoate <=> 4-Aminobutanoate. Reaction R01987. No gene is listed for this step.

Reaction sequence 82:
(1) N-Acylsphingosine <=> Glucosylceramide. UDP-glucose + N-Acylsphingosine <=> UDP + Glucosylceramide (R01497, EC 2.4.1.80). Catalysed by ceramide glucosyltransferase: ugcg (135779589).
(2) Glucosylceramide <=> Lactosylceramide. Glucosylceramide + UDP-alpha-D-galactose <=> Lactosylceramide + UDP (R03354, EC 2.4.1.274). Catalysed by beta-1,4-galactosyltransferase 6: b4galt6 (135739030).

Reaction sequence 83:
(1) L-Glutamate <=> gamma-L-Glutamyl-L-cysteine. ATP + L-Glutamate + L-Cysteine <=> ADP + Orthophosphate + gamma-L-Glutamyl-L-cysteine (R00894, EC 6.3.2.2). Catalysed by glutamate---cysteine ligase catalytic subunit: gclc (135731311); glutamate---cysteine ligase regulatory subunit: gclm (135730494).
(2) gamma-L-Glutamyl-L-cysteine <=> Glutathione. ATP + gamma-L-Glutamyl-L-cysteine + Glycine <=> ADP + Orthophosphate + Glutathione (R00497, EC 6.3.2.3). Catalysed by glutathione synthase: 135731868, gss (135775798).

Reaction sequence 84:
(1) 7-Dehydrocholesterol <=> Vitamin D3. 7-Dehydrocholesterol + hn <=> Vitamin D3 (R03311). Non-enzymatic.
(2) Vitamin D3 <=> Calcidiol. Calcidiol + [Oxidized NADPH---hemoprotein reductase] + H2O <=> Vitamin D3 + [Reduced NADPH---hemoprotein reductase] + Oxygen (R03611, EC 1.14.14.24). Catalysed by vitamin D 25-hydroxylase: cyp2r1 (135749328).
(3) Calcidiol <=> Calcitriol. Calcidiol + 2 Reduced adrenal ferredoxin + 2 H+ + Oxygen <=> Calcitriol + Oxidized adrenal ferredoxin + H2O (R03610, EC 1.14.15.18). Catalysed by calcidiol 1-monooxygenase (25-hydroxyvitamin D3 1alpha-hydroxylase): cyp27b1 (135719304).

Reaction sequence 85:
(1) Sphingosine <=> Sphingosine 1-phosphate. Sphingosine + ATP <=> Sphingosine 1-phosphate + ADP (R01926, EC 2.7.1.91). Catalysed by sphingosine kinase: sphk2 (135727490), sphk1 (135768897).
(2) Sphingosine 1-phosphate <=> Ethanolamine phosphate. Sphingosine 1-phosphate <=> Ethanolamine phosphate + Hexadecenal (R06516, EC 4.1.2.27). Catalysed by sphinganine-1-phosphate aldolase: sgpl1 (135787020).

Reaction sequence 86:
(1) Lactosylceramide <=> Lc3Cer. UDP-N-acetyl-D-glucosamine + Lactosylceramide <=> UDP + Lc3Cer (R05971, EC 2.4.1.206). Catalysed by beta-1,3-N-acetylglucosaminyltransferase 5: b3gnt5a (135719052), b3gnt5b (135750464).
(2) Lc3Cer <=> Lc4Cer. UDP-D-galactose + Lc3Cer <=> UDP + Lc4Cer (R06006, EC 2.4.1.86). Catalysed by beta-1,3-galactosyltransferase 1: b3galt1b (135733573), b3galt1a (135783083); beta-1,3-galactosyltransferase 2: b3galt2 (135729506).

Reaction sequence 87:
(1) Starch <=> D-Glucose 1-phosphate. Starch + Orthophosphate <=> Amylose + D-Glucose 1-phosphate (R02111, EC 2.4.1.1). Catalysed by glycogen phosphorylase: pygmb (135730749), pygma (135776427), pygl (135786763), pygb (135787441); glycogen debranching enzyme: 135740283, agla (135766713).
(2) D-Glucose 1-phosphate <=> D-Glucose 6-phosphate (R08639, EC 5.4.2.2). Catalysed by phosphoglucomutase: 135750006, pgm1.

Reaction sequence 88:
(1) Octanoyl-[acp] <=> [Glycine cleavage system H]-N6-octanoyl-L-lysine. Octanoyl-[acp] + Glycine cleavage system H <=> [Glycine cleavage system H]-N6-octanoyl-L-lysine + Acyl-carrier protein (R12428, EC 2.3.1.181). Catalysed by lipoyl(octanoyl) transferase 2: 135720864, lipt2 (135771545).
(2) [Glycine cleavage system H]-N6-octanoyl-L-lysine <=> Dihydrolipoylprotein. [Glycine cleavage system H]-N6-octanoyl-L-lysine + [Fe-S] cluster scaffold protein carrying a [4Fe-4S]2+ cluster + 2 S-Adenosyl-L-methionine + 2 Reduced [2Fe-2S] ferredoxin + 8 H+ <=> Dihydrolipoylprotein + [Fe-S] cluster scaffold protein + 2 Hydrogen sulfide + 4 Fe2+ + 2 L-Methionine + 2 5'-Deoxyadenosine + 2 Oxidized [2Fe-2S] ferredoxin (R12424, EC 2.8.1.8). Catalysed by lipoyl synthase: lias (135736005).

Reaction sequence 89:
(1) GDP-mannose <=> GDP-4-dehydro-6-deoxy-D-mannose. GDP-mannose <=> GDP-4-dehydro-6-deoxy-D-mannose + H2O (R00888, EC 4.2.1.47). Catalysed by GDPmannose 4,6-dehydratase: gmds (135738839).
(2) GDP-4-dehydro-6-deoxy-D-mannose <=> GDP-L-fucose. GDP-L-fucose + NADP+ <=> GDP-4-dehydro-6-deoxy-D-mannose + NADPH + H+ (R05692, EC 1.1.1.271). Catalysed by GDP-L-fucose synthase: 135738433.

Reaction sequence 90 (genes listed for only part of it):
(1) Cholesterol <=> 7alpha-Hydroxycholesterol. Cholesterol + Oxygen + [Reduced NADPH---hemoprotein reductase] <=> 7alpha-Hydroxycholesterol + [Oxidized NADPH---hemoprotein reductase] + H2O (R01463, EC 1.14.14.23). Catalysed by cholesterol 7alpha-monooxygenase: cyp7a1b (135743882), cyp7a1 (135766765).
(2) 7alpha-Hydroxycholesterol <=> 7alpha-Hydroxycholest-4-en-3-one. 7alpha-Hydroxycholesterol + NAD+ <=> 7alpha-Hydroxycholest-4-en-3-one + NADH + H+ (R04263, EC 1.1.1.181). Catalysed by cholest-5-ene-3beta,7alpha-diol 3beta-dehydrogenase: hsd3b7 (135760152).
(3) 7alpha-Hydroxycholest-4-en-3-one <=> 4-Cholesten-7alpha,12alpha-diol-3-one. Reaction R04826. No gene is listed for this step.
(4) 4-Cholesten-7alpha,12alpha-diol-3-one <=> 7alpha,12alpha-Dihydroxy-5beta-cholestan-3-one. 7alpha,12alpha-Dihydroxy-5beta-cholestan-3-one + NADP+ <=> 4-Cholesten-7alpha,12alpha-diol-3-one + NADPH + H+ (R04823, EC 1.3.1.3). Catalysed by 3-oxo-5-beta-steroid 4-dehydrogenase: 135768193.
(5) 7alpha,12alpha-Dihydroxy-5beta-cholestan-3-one <=> 3alpha,7alpha,12alpha-Trihydroxy-5beta-cholestane. Reaction R04824 or R04825. No gene is listed for this step.
(6) 3alpha,7alpha,12alpha-Trihydroxy-5beta-cholestane <=> 3alpha,7alpha,12alpha,26-Tetrahydroxy-5beta-cholestane. 3alpha,7alpha,12alpha-Trihydroxy-5beta-cholestane + Oxygen + 2 H+ + 2 Reduced adrenal ferredoxin <=> 3alpha,7alpha,12alpha,26-Tetrahydroxy-5beta-cholestane + H2O + 2 Oxidized adrenal ferredoxin (R04807, EC 1.14.15.15). Catalysed by cholestanetriol 26-monooxygenase: 135733449, 135733451, cyp27a3 (135782372), cyp27a2 (135783106).
(7) 3alpha,7alpha,12alpha,26-Tetrahydroxy-5beta-cholestane <=> 3alpha,7alpha,12alpha-Trihydroxy-5beta-cholestan-26-al (R08759, EC 1.14.15.15). Catalysed by cholestanetriol 26-monooxygenase: 135733449, 135733451, cyp27a3, cyp27a2.
(8) 3alpha,7alpha,12alpha-Trihydroxy-5beta-cholestan-26-al <=> 3alpha,7alpha,12alpha-Trihydroxy-5beta-cholestanoate. 3alpha,7alpha,12alpha-Trihydroxy-5beta-cholestan-26-al + Oxygen + 2 H+ + 2 Reduced adrenal ferredoxin <=> 3alpha,7alpha,12alpha-Trihydroxy-5beta-cholestanoate + H2O + 2 Oxidized adrenal ferredoxin (R08761, EC 1.14.15.15). Catalysed by cholestanetriol 26-monooxygenase: 135733449, 135733451, cyp27a3, cyp27a2.
(9) 3alpha,7alpha,12alpha-Trihydroxy-5beta-cholestanoate <=> (25R)-3alpha,7alpha,12alpha-Trihydroxy-5beta-cholestan-26-oyl-CoA. Reaction R08733. No gene is listed for this step.
(10) (25R)-3alpha,7alpha,12alpha-Trihydroxy-5beta-cholestan-26-oyl-CoA <=> (25S)-3alpha,7alpha,12alpha-Trihydroxy-5beta-cholestan-26-oyl-CoA (R08734, EC 5.1.99.4). Catalysed by alpha-methylacyl-CoA racemase: amacr (135776210).
(11) (25S)-3alpha,7alpha,12alpha-Trihydroxy-5beta-cholestan-26-oyl-CoA <=> (24E)-3alpha,7alpha,12alpha-Trihydroxy-5beta-cholest-24-enoyl-CoA. Reaction R08735. No gene is listed for this step.
(12) (24E)-3alpha,7alpha,12alpha-Trihydroxy-5beta-cholest-24-enoyl-CoA <=> (24R,25R)-3alpha,7alpha,12alpha,24-Tetrahydroxy-5beta-cholestanoyl-CoA. (24R,25R)-3alpha,7alpha,12alpha,24-Tetrahydroxy-5beta-cholestanoyl-CoA <=> (24E)-3alpha,7alpha,12alpha-Trihydroxy-5beta-cholest-24-enoyl-CoA + H2O (R04813, EC 4.2.1.107). Catalysed by (3R)-3-hydroxyacyl-CoA dehydrogenase / 3a,7a,12a-trihydroxy-5b-cholest-24-enoyl-CoA hydratase / enoyl-CoA hydratase 2: hsd17b4.
(13) (24R,25R)-3alpha,7alpha,12alpha,24-Tetrahydroxy-5beta-cholestanoyl-CoA <=> 3alpha,7alpha,12alpha-Trihydroxy-5beta-24-oxocholestanoyl-CoA. (24R,25R)-3alpha,7alpha,12alpha,24-Tetrahydroxy-5beta-cholestanoyl-CoA + NAD+ <=> 3alpha,7alpha,12alpha-Trihydroxy-5beta-24-oxocholestanoyl-CoA + NADH + H+ (R04812, EC 1.1.1.-). Catalysed by (3R)-3-hydroxyacyl-CoA dehydrogenase / 3a,7a,12a-trihydroxy-5b-cholest-24-enoyl-CoA hydratase / enoyl-CoA hydratase 2: hsd17b4.
(14) 3alpha,7alpha,12alpha-Trihydroxy-5beta-24-oxocholestanoyl-CoA <=> Choloyl-CoA. Propanoyl-CoA + Choloyl-CoA <=> CoA + 3alpha,7alpha,12alpha-Trihydroxy-5beta-24-oxocholestanoyl-CoA (R03719, EC 2.3.1.176). Catalysed by sterol carrier protein 2: scp2a.
(15) Choloyl-CoA <=> Cholic acid. Choloyl-CoA + H2O <=> Cholic acid + CoA (R07296, EC 3.1.2.27). Catalysed by acyl-CoA thioesterase 8: acot8 (135758161).
(16) From the product of step 2: 7alpha-Hydroxycholest-4-en-3-one <=> 7alpha-Hydroxy-5beta-cholestan-3-one. 7alpha-Hydroxy-5beta-cholestan-3-one + NADP+ <=> 7alpha-Hydroxycholest-4-en-3-one + NADPH + H+ (R04817, EC 1.3.1.3). Catalysed by 3-oxo-5-beta-steroid 4-dehydrogenase: 135768193.
(17) 7alpha-Hydroxy-5beta-cholestan-3-one <=> 3alpha,7alpha-Dihydroxy-5beta-cholestane. Reaction R04818 or R04819. No gene is listed for this step.
(18) 3alpha,7alpha-Dihydroxy-5beta-cholestane <=> 3alpha,7alpha,26-Trihydroxy-5beta-cholestane. 3alpha,7alpha-Dihydroxy-5beta-cholestane + Oxygen + 2 H+ + 2 Reduced adrenal ferredoxin <=> 3alpha,7alpha,26-Trihydroxy-5beta-cholestane + H2O + 2 Oxidized adrenal ferredoxin (R04806, EC 1.14.15.15). Catalysed by cholestanetriol 26-monooxygenase: 135733449, 135733451, cyp27a3, cyp27a2.
(19) 3alpha,7alpha,26-Trihydroxy-5beta-cholestane <=> 3alpha,7alpha-Dihydroxy-5beta-cholestan-26-al (R08758, EC 1.14.15.15). Catalysed by cholestanetriol 26-monooxygenase: 135733449, 135733451, cyp27a3, cyp27a2.
(20) 3alpha,7alpha-Dihydroxy-5beta-cholestan-26-al <=> 3alpha,7alpha-Dihydroxy-5beta-cholestanate. 3alpha,7alpha-Dihydroxy-5beta-cholestan-26-al + Oxygen + 2 H+ + 2 Reduced adrenal ferredoxin <=> 3alpha,7alpha-Dihydroxy-5beta-cholestanate + H2O + 2 Oxidized adrenal ferredoxin (R08760, EC 1.14.15.15). Catalysed by cholestanetriol 26-monooxygenase: 135733449, 135733451, cyp27a3, cyp27a2.
(21) 3alpha,7alpha-Dihydroxy-5beta-cholestanate <=> (25R)-3alpha,7alpha-Dihydroxy-5beta-cholestanoyl-CoA. Reaction R08738. No gene is listed for this step.
(22) (25R)-3alpha,7alpha-Dihydroxy-5beta-cholestanoyl-CoA <=> (25S)-3alpha,7alpha-Dihydroxy-5beta-cholestanoyl-CoA (R08739, EC 5.1.99.4). Catalysed by alpha-methylacyl-CoA racemase: amacr.
(23) (25S)-3alpha,7alpha-Dihydroxy-5beta-cholestanoyl-CoA <=> (24E)-3alpha,7alpha-Dihydroxy-5beta-cholest-24-enoyl-CoA. Reaction R08740. No gene is listed for this step.
(24) (24E)-3alpha,7alpha-Dihydroxy-5beta-cholest-24-enoyl-CoA <=> (24R,25R)-3alpha,7alpha,24-Trihydroxy-5beta-cholestanoyl-CoA. (24E)-3alpha,7alpha-Dihydroxy-5beta-cholest-24-enoyl-CoA + H2O <=> (24R,25R)-3alpha,7alpha,24-Trihydroxy-5beta-cholestanoyl-CoA (R04809, EC 4.2.1.107). Catalysed by (3R)-3-hydroxyacyl-CoA dehydrogenase / 3a,7a,12a-trihydroxy-5b-cholest-24-enoyl-CoA hydratase / enoyl-CoA hydratase 2: hsd17b4.
(25) (24R,25R)-3alpha,7alpha,24-Trihydroxy-5beta-cholestanoyl-CoA <=> 3alpha,7alpha-Dihydroxy-5beta-24-oxocholestanoyl-CoA. (24R,25R)-3alpha,7alpha,24-Trihydroxy-5beta-cholestanoyl-CoA + NAD+ <=> 3alpha,7alpha-Dihydroxy-5beta-24-oxocholestanoyl-CoA + NADH + H+ (R04810, EC 1.1.1.-). Catalysed by (3R)-3-hydroxyacyl-CoA dehydrogenase / 3a,7a,12a-trihydroxy-5b-cholest-24-enoyl-CoA hydratase / enoyl-CoA hydratase 2: hsd17b4.
(26) 3alpha,7alpha-Dihydroxy-5beta-24-oxocholestanoyl-CoA <=> Chenodeoxycholoyl-CoA. Propanoyl-CoA + Chenodeoxycholoyl-CoA <=> CoA + 3alpha,7alpha-Dihydroxy-5beta-24-oxocholestanoyl-CoA (R04811, EC 2.3.1.176). Catalysed by sterol carrier protein 2: scp2a.
(27) Chenodeoxycholoyl-CoA <=> Chenodeoxycholate. Chenodeoxycholate + CoA <=> Chenodeoxycholoyl-CoA + H2O (R03974, EC 3.1.2.27). Catalysed by acyl-CoA thioesterase 8: acot8.

Reaction sequence 91 (genes listed for only part of it):
(1) D-Ribulose 1,5-bisphosphate <=> 2-Phosphoglycolate + 3-Phospho-D-glycerate. Reaction R03140. No gene is listed for this step.
(2) 2-Phosphoglycolate <=> Glycolate. 2-Phosphoglycolate + H2O <=> Glycolate + Orthophosphate (R01334, EC 3.1.3.18). Catalysed by phosphoglycolate phosphatase: pgp (135720409).
(3) Glycolate + Oxygen <=> Glyoxylate + Hydrogen peroxide (R00475, EC 1.1.3.15). Catalysed by (S)-2-hydroxy-acid oxidase: hao1 (135736740), hao2 (135782439).
(4) Hydrogen peroxide => Oxygen. Reaction R00009. No gene is listed for this step.
(5) From the product of step 3: Glyoxylate + L-Glutamate <=> 2-Oxoglutarate + Glycine. Glycine + 2-Oxoglutarate <=> Glyoxylate + L-Glutamate (R00372, EC 2.6.1.44). Catalysed by alanine-glyoxylate transaminase / (R)-3-amino-2-methylpropionate-pyruvate transaminase: agxt2 (135721621); alanine-glyoxylate transaminase / serine-glyoxylate transaminase / serine-pyruvate transaminase: agxta (135718951), agxtb (135766745).
* Alternative to step 5: Glyoxylate <=> Glycine. L-Alanine + Glyoxylate <=> Pyruvate + Glycine (R00369, EC 2.6.1.44). Catalysed by alanine-glyoxylate transaminase / (R)-3-amino-2-methylpropionate-pyruvate transaminase: agxt2; alanine-glyoxylate transaminase / serine-glyoxylate transaminase / serine-pyruvate transaminase: agxta, agxtb.
(6) Glycine <=> L-Serine. Reaction R00945 (shmt1, shmt2), as in step 1 of reaction sequence 35.
(7) L-Serine + Glyoxylate <=> Hydroxypyruvate + Glycine (R00588, EC 2.6.1.45). Catalysed by alanine-glyoxylate transaminase / serine-glyoxylate transaminase / serine-pyruvate transaminase: agxta, agxtb.

The pathway described above: Metabolic pathways - Paramisgurnus dabryanus (large-scale loach)
KEGG pathway pdab01100
